One subsystem of SRR9221990.asm1 (Gibbons-Lab/2021_microbiome_course_data), a genome-scale metabolic model of an organism or community that the file does not name: 6 reactions and 5 genes.
The model file names no subsystems; reactions are grouped by the subsystem or pathway that their identifiers have in BiGG, VMH, KEGG or MetaCyc, so a group may be only a fragment of its pathway.

1. Salicin 6-phosphate glucohydrolase
   H2O + Salicin 6-phosphate <=> 2-(Hydroxymethyl)phenol + Beta D glucose 6 phosphate  (cytosol)
   Genes: k141_99_14

2. FADH2 dehydrogenase (menaquinone 7 as acceptor)
   FADH2 + Menaquinone 7 => FAD + Menaquinol 7  (cytosol)
   Genes: k141_114_1

3. Glyceraldehyde-3-phosphate dehydrogenase
   Glyceraldehyde 3-phosphate + NAD+ + Phosphate => 3-Phospho-D-glyceroyl phosphate + NADH + H+  (cytosol)
   Genes: k141_174_8

4. Isocitrate:NADP+ oxidoreductase (decarboxylating)
   Isocitrate + NADP+ <=> H+ + NADPH + Oxalosuccinate  (cytosol)
   Genes: k141_108_5

5. Oxalosuccinate carboxy-lyase (2-oxoglutarate-forming)
   H+ + Oxalosuccinate => 2-Oxoglutarate + CO2  (cytosol)
   Genes: k141_108_5

6. Phosphofructokinase (s7p)
   ATP + Sedoheptulose 7-phosphate => ADP + Sedoheptulose 1,7-bisphosphate + H+  (cytosol)
   Genes: k141_127_64

Genes: k141_99_14, k141_114_1, k141_174_8, k141_108_5, k141_127_64

Subsystem: Energy Production and Conversion